382_genome (pavan-kumar-s/community_modelling): L-isoleucine biosynthesis II
Organism: an organism or community that the file does not name
17 reactions and 14 genes.

- 2-Oxoglutarate + L-Leucine ⇌ L-Glutamate + 4MOP in the cytosol. L-Leucine:2-oxoglutarate aminotransferase (EC 2.6.1.42), encoded by NODE_1_2511953_2512837.
- 2-Oxoglutarate + L-Valine ⇌ L-Glutamate + 3-Methyl-2-oxobutanoate in the cytosol. L-Valine:2-oxoglutarate aminotransferase (EC 2.6.1.42), encoded by NODE_1_2511953_2512837.
- 2-Oxoglutarate + L-Isoleucine ⇌ L-Glutamate + 3MOP in the cytosol. L-Isoleucine:2-oxoglutarate aminotransferase (EC 2.6.1.42), encoded by NODE_1_2511953_2512837.
- 2,3-Dihydroxy-isovalerate → H2O + 3-Methyl-2-oxobutanoate in the cytosol. 2,3-Dihydroxy-3-methylbutanoate hydro-lyase (EC 4.2.1.9), encoded by NODE_1_2512923_2514764 or NODE_1_414911_413133.
- (2R)-2,3-dihydroxy-3-methylbutanoate → H2O + 3-Methyl-2-oxobutanoate in the cytosol. (R)-2,3-Dihydroxy-3-methylbutanoate hydro-lyase (EC 4.2.1.9), encoded by NODE_1_2512923_2514764 or NODE_1_414911_413133.
- H+ + 2 Pyruvate → CO2 + ALCTT in the cytosol. pyruvate:pyruvate acetaldehydetransferase (decarboxylating) (EC 2.2.1.6, 4.1.3.18), encoded by (NODE_1_2417380_2415695 or NODE_1_3372496_3374217 or NODE_1_2510003_2511634 or NODE_1_3818263_3820041 or NODE_1_3200469_3198736) and NODE_1_3374223_3374711.
- ALCTT + TPP ⇌ Pyruvate + 2-Hydroxyethyl-ThPP in the cytosol. 2-Acetolactate pyruvate-lyase (carboxylating) (EC 2.2.1.6, 4.1.3.18), encoded by (NODE_1_2417380_2415695 or NODE_1_3372496_3374217 or NODE_1_2510003_2511634 or NODE_1_3818263_3820041 or NODE_1_3200469_3198736) and NODE_1_3374223_3374711.
- H+ + Pyruvate + TPP → CO2 + 2-Hydroxyethyl-ThPP in the cytosol. pyruvate:thiamin diphosphate acetaldehydetransferase (decarboxylating) (EC 1.2.4.1), encoded by (NODE_1_2417380_2415695 or NODE_1_3372496_3374217 or NODE_1_2510003_2511634 or NODE_1_3818263_3820041 or NODE_1_3200469_3198736) and NODE_1_3374223_3374711 and NODE_1_3413660_3416320.
- 2-Hydroxyethyl-ThPP + 2-Oxobutyrate ⇌ TPP + 2-Aceto-2-hydroxybutanoate in the cytosol. (S)-2-Aceto-2-hydroxybutanoate pyruvate-lyase (carboxylating) (EC 2.2.1.6, 4.1.3.18), encoded by (NODE_1_2417380_2415695 or NODE_1_3372496_3374217 or NODE_1_2510003_2511634 or NODE_1_3818263_3820041 or NODE_1_3200469_3198736) and NODE_1_3374223_3374711.
- TPP + (2S)-2-hydroxy-2-methyl-3-oxobutanoate ⇌ Pyruvate + 2-Hydroxyethyl-ThPP in the cytosol. (S)-2-Acetolactate pyruvate-lyase (carboxylating) (EC 2.2.1.6, 4.1.3.18), encoded by (NODE_1_2417380_2415695 or NODE_1_3372496_3374217 or NODE_1_2510003_2511634 or NODE_1_3818263_3820041 or NODE_1_3200469_3198736) and NODE_1_3374223_3374711.
- H2O + Pyruvate + Acetyl-CoA → H+ + CoA + D-Citramalate in the cytosol. rxn05109 (EC 2.3.1.182), encoded by NODE_1_3370398_3368830.
- D-Citramalate ⇌ H2O + Citraconate in the cytosol. (R)-2-Methylmalate hydro-lyase (EC 4.2.1.35), encoded by NODE_1_3367727_3366324 and NODE_1_3366310_3365723.
- H+ + Pyruvate + 2-Oxobutyrate → CO2 + 2-Aceto-2-hydroxybutanoate in the cytosol. pyruvate:2-oxobutanoate acetaldehydetransferase (decarboxylating) (EC 2.2.1.6, 4.1.3.18), encoded by (NODE_1_2417380_2415695 or NODE_1_3372496_3374217 or NODE_1_2510003_2511634 or NODE_1_3818263_3820041 or NODE_1_3200469_3198736) and NODE_1_3374223_3374711.
- H+ + NADPH + 2-Aceto-2-hydroxybutanoate ⇌ NADP + 2,3-Dihydroxy-3-methylvalerate in the cytosol. ketol-acid reductoisomerase (2-Acetolactate) (EC 1.1.1.86, 1.1.1.89), encoded by NODE_1_2517357_2518829.
- 2,3-Dihydroxy-3-methylvalerate → H2O + 3MOP in the cytosol. (R)-2,3-Dihydroxy-3-methylpentanoate hydro-lyase (EC 4.2.1.9), encoded by NODE_1_2512923_2514764 or NODE_1_414911_413133.
- 2,3-Dihydroxy-3-methylvalerate → H2O + (R)-2-Oxo-3-methylpentanoate in the cytosol. dihydroxy-acid dehydratase (2,3-dihydroxy-3-methylpentanoate) (EC 4.2.1.9), encoded by NODE_1_2512923_2514764 or NODE_1_414911_413133.
- H+ + 2 Pyruvate → CO2 + (2S)-2-hydroxy-2-methyl-3-oxobutanoate in the cytosol. pyruvate:pyruvate acetaldehydetransferase (decarboxylating) (EC 2.2.1.6, 4.1.3.18), encoded by (NODE_1_2417380_2415695 or NODE_1_3372496_3374217 or NODE_1_2510003_2511634 or NODE_1_3818263_3820041 or NODE_1_3200469_3198736) and NODE_1_3374223_3374711.